Organism: Bacteroides ovatus ATCC 8483
Category: Metabolite Pathway / Metabolic
Propagated by homology from SMP0000925

## Summary
The biosynthesis of folic acid begins as a product of purine nucleotides de novo biosynthesis pathway. Purine nucleotides are involved in a reaction with water through a GTP cyclohydrolase 1 protein complex, resulting in a hydrogen ion, formic acid and 7,8-dihydroneopterin 3-triphosphate. The latter compound is dephosphorylated through a dihydroneopterin triphosphate pyrophosphohydrolase resulting in the release of a pyrophosphate, hydrogen ion and 7,8-dihydroneopterin 3-phosphate. The latter product reacts with water spontaneously resulting in the release of a phosphate and a 7,8 -dihydroneopterin. 7,8 -dihydroneopterin reacts with a dihydroneopterin aldolase, releasing a glycoaldehyde and 6-hydroxymethyl-7,9-dihydropterin. Continuing, 6-hydroxymethyl-7,9-dihydropterin is phosphorylated with a ATP-driven 6-hydroxymethyl-7,8-dihydropterin pyrophosphokinase resulting in a (2-amino-4-hydroxy-7,8-dihydropteridin-6-yl)methyl diphosphate. Chorismate is metabolized by reacting with L-glutamine through a 4-amino-4-deoxychorismate synthase resulting in L-glutamic acid and 4-amino-4-deoxychorismate. The latter product is then catalyzed via an aminodeoxychorismate lyase resulting in pyruvic acid, hydrogen ion and p-aminobenzoic acid. (2-amino-4-hydroxy-7,8-dihydropteridin-6-yl)methyl diphosphate and p-aminobenzoic acid react with the help of a dihydropteroate synthase resulting in pyrophosphate and 7,8-dihydropteroic acid. This compound then reacts with L-glutamic acid through an ATP driven bifunctional folylpolyglutamate synthease / dihydrofolate synthease resulting in a 7,8-dihydrofolate monoglutamate. 7,8-dihydrofolate monoglutamate is then reduced via a NADPH mediated dihydrofolate reductase resulting in a tetrahydrofate which will continue and become a metabolite of the folate pathway

Pathway: Folate Biosynthesis (SMP0427985)